One subsystem of Draft network from ecol st, a genome-scale metabolic model of Ralstonia pseudosolanacearum GMI1000: 211 reactions and 83 genes (part 2 of 2).
The model file names no subsystems; reactions are grouped by the subsystem or pathway that their identifiers have in BiGG, VMH, KEGG or MetaCyc, so a group may be only a fragment of its pathway.

108. D-xylose transport via ABC system (periplasm)
   D-Xylose [periplasm] + H2O [cytosol] + ATP [cytosol] → H+ [cytosol] + Phosphate [cytosol] + D-Xylose [cytosol] + ADP [cytosol]
   Genes: RSp1634 and RSp1633 and RSp1635

109. L-homoserineserine efflux via proton symport
   H+ [periplasm] + L-Homoserine [cytosol] → H+ [cytosol] + L-Homoserine [periplasm]
   Genes: (RSc2802) or (RSc0418)

110. Dihydroxyacetone transport via facilitated diffusion (periplasm)
   Dihydroxyacetone [periplasm] ⇌ Dihydroxyacetone [cytosol]

111. D-methionine transport via ABC system (periplasm)
   H2O [cytosol] + ATP [cytosol] + D-Methionine [periplasm] → Phosphate [cytosol] + H+ [cytosol] + D-Methionine [cytosol] + ADP [cytosol]
   Genes: RSc0920 and RSc0921 and RSc0922

112. Cobinamide transport via ABC system (uptake, periplasm), EC 3.6.3.33
   ATP [cytosol] + H2O [cytosol] + Cobinamide [periplasm] → Phosphate [cytosol] + Cobinamide [cytosol] + ADP [cytosol] + H+ [cytosol]
   Genes: RSc2394 and RSc2399 and no_ortholog

113. phosphatidate transport via ABC system (n-C18:0, periplasm)
   1,2-dioctadecanoyl-sn-glycerol 3-phosphate [cytosol] + H2O [cytosol] + ATP [cytosol] → H+ [cytosol] + 1,2-dioctadecanoyl-sn-glycerol 3-phosphate [periplasm] + ADP [cytosol] + Phosphate [cytosol]
   Genes: RSc2200

114. Biotin transport via proton symport (periplasm)
   Biotin [periplasm] + H+ [periplasm] → H+ [cytosol] + Biotin [cytosol]

115. N-acetyl-D-mannosamine transport via PTS  (periplasm)
   Phosphoenolpyruvate [cytosol] + N-Acetyl-D-mannosamine [periplasm] → N-Acetyl-D-mannosamine 6-phosphate [cytosol] + Pyruvate [cytosol]
   Genes: RSc0348 and RSc0347 and no_ortholog

116. maltose transport via PEP:Pyr PTS (periplasm)
   Maltose [periplasm] + Phosphoenolpyruvate [cytosol] → Maltose 6'-phosphate [cytosol] + Pyruvate [cytosol]
   Genes: RSc0348 and RSc0347 and no_ortholog

117. D-glucosamine transport via PEP:Pyr PTS (periplasm)
   Phosphoenolpyruvate [cytosol] + D-Glucosamine [periplasm] → Pyruvate [cytosol] + D-Glucosamine 6-phosphate [cytosol]
   Genes: RSc0348 and RSc0347 and no_ortholog

118. crotonobetaine transport via ABC system (periplasm)
   ATP [cytosol] + H2O [cytosol] + crotonobetaine [periplasm] → ADP [cytosol] + crotonobetaine [cytosol] + Phosphate [cytosol] + H+ [cytosol]
   Genes: RSp0067 and RSp0066 and no_ortholog

119. pyridoxal import
   Pyridoxal [periplasm] → Pyridoxal [cytosol]

120. Aspartate transport via proton symport (2 H) (periplasm)
   L-Aspartate [periplasm] + 2 H+ [periplasm] → 2 H+ [cytosol] + L-Aspartate [cytosol]
   Genes: RSc0330

121. 1,2 diacylglycerol transport via flipping (periplasm to cytoplasm, n-C18:1)
   1,2-Diacyl-sn-glycerol (dioctadec-11-enoyl, n-C18:1) [periplasm] → 1,2-Diacyl-sn-glycerol (dioctadec-11-enoyl, n-C18:1) [cytosol]

122. sn-glycerol-3-phosphoglycerol transport via ABC system (periplasm)
   ATP [cytosol] + H2O [cytosol] + Glycerophosphoglycerol [periplasm] → Phosphate [cytosol] + Glycerophosphoglycerol [cytosol] + ADP [cytosol] + H+ [cytosol]
   Genes: RSc1267 and RSc1264 and RSc1265 and RSc1266

123. L-asparagine transport via ABC system (periplasm)
   L-Asparagine [periplasm] + H2O [cytosol] + ATP [cytosol] → H+ [cytosol] + ADP [cytosol] + L-Asparagine [cytosol] + Phosphate [cytosol]

124. L-arginine transport out via proton antiport (cytoplasm to periplasm)
   H+ [periplasm] + L-Arginine [cytosol] → H+ [cytosol] + L-Arginine [periplasm]
   Genes: RSc0385

125. coprogen transport via ABC system (periplasm)
   H2O [cytosol] + coprogen [periplasm] + ATP [cytosol] → Phosphate [cytosol] + ADP [cytosol] + coprogen [cytosol] + H+ [cytosol]
   Genes: RSc2398 and no_ortholog

126. 2-Acyl-sn-glycero-3-phosphoethanolamine (n-C18:0) transporter via facilitated diffusion (periplasm)
   2-Acyl-sn-glycero-3-phosphoethanolamine (n-C18:0) [periplasm] → 2-Acyl-sn-glycero-3-phosphoethanolamine (n-C18:0) [cytosol]
   Genes: RSc1370

127. phosphatidylethanolamine transport via ABC system (n-C18:1, periplasm)
   ATP [cytosol] + H2O [cytosol] + phosphatidylethanolamine (dioctadec-11-enoyl, n-C18:1) [cytosol] → ADP [cytosol] + Phosphate [cytosol] + H+ [cytosol] + phosphatidylethanolamine (dioctadec-11-enoyl, n-C18:1) [periplasm]
   Genes: RSc2200

128. Glycine betaine transport via proton symport (periplasm)
   Glycine betaine [periplasm] + H+ [periplasm] → Glycine betaine [cytosol] + H+ [cytosol]
   Genes: (RSp0536) or (no_ortholog)

129. 2-Acyl-sn-glycero-3-phosphoglycerol (n-C18:1) transporter via facilitated diffusion (periplasm)
   2-Acyl-sn-glycero-3-phosphoglycerol (n-C18:1) [periplasm] → 2-Acyl-sn-glycero-3-phosphoglycerol (n-C18:1) [cytosol]
   Genes: RSc1370

130. D-Malate transport via proton symport (2 H) (periplasm)
   D-Malate [periplasm] + 2 H+ [periplasm] → D-Malate [cytosol] + 2 H+ [cytosol]
   Genes: RSc0330

131. 1,2 diacylglycerol transport via flipping (periplasm to cytoplasm, n-C16:1)
   1,2-Diacyl-sn-glycerol (dihexadec-9-enoyl, n-C16:1) [periplasm] → 1,2-Diacyl-sn-glycerol (dihexadec-9-enoyl, n-C16:1) [cytosol]

132. aerobactin transport via ABC system (periplasm)
   ATP [cytosol] + H2O [cytosol] + Aerobactin [periplasm] → H+ [cytosol] + Phosphate [cytosol] + ADP [cytosol] + Aerobactin [cytosol]
   Genes: RSc2398 and no_ortholog

133. maltose transport via ABC system (periplasm), EC 3.6.3.19
   Maltose [periplasm] + H2O [cytosol] + ATP [cytosol] → ADP [cytosol] + Maltose [cytosol] + H+ [cytosol] + Phosphate [cytosol]
   Genes: RSc2140 and no_ortholog

134. 3-hydroxypropionate transport via proton symport (periplasm)
   3-Hydroxypropanoate [cytosol] + H+ [cytosol] → 3-Hydroxypropanoate [periplasm] + H+ [periplasm]

135. citrate transport out via proton antiport (periplasm)
   Citrate [cytosol] + H+ [periplasm] → H+ [cytosol] + Citrate [periplasm]

136. phosphatidylglycerophosphate transport via ABC system (n-C12:0, periplasm)
   ATP [cytosol] + H2O [cytosol] + Phosphatidylglycerophosphate (didodecanoyl, n-C12:0) [cytosol] → Phosphatidylglycerophosphate (didodecanoyl, n-C12:0) [periplasm] + H+ [cytosol] + Phosphate [cytosol] + ADP [cytosol]
   Genes: RSc2200

137. phosphatidylglycerol transport via ABC system (n-C12:0, periplasm)
   ATP [cytosol] + H2O [cytosol] + Phosphatidylglycerol (didodecanoyl, n-C12:0) [cytosol] → ADP [cytosol] + H+ [cytosol] + Phosphate [cytosol] + Phosphatidylglycerol (didodecanoyl, n-C12:0) [periplasm]
   Genes: RSc2200

138. 2-Acyl-sn-glycero-3-phosphatidate (n-C16:0) transporter via facilitated diffusion (periplasm)
   2-hexadecanoyl-sn-glycerol 3-phosphate [periplasm] → 2-hexadecanoyl-sn-glycerol 3-phosphate [cytosol]
   Genes: RSc1370

139. L-phenylalanine reversible transport via proton symport (periplasm)
   H+ [periplasm] + L-Phenylalanine [periplasm] ⇌ H+ [cytosol] + L-Phenylalanine [cytosol]
   Genes: (RSc2109) or (no_ortholog)

140. 2-Acyl-sn-glycero-3-phosphoethanolamine (n-C16:1) transporter via facilitated diffusion (periplasm)
   2-Acyl-sn-glycero-3-phosphoethanolamine (n-C16:1) [periplasm] → 2-Acyl-sn-glycero-3-phosphoethanolamine (n-C16:1) [cytosol]
   Genes: RSc1370

141. L-glutamate transport via ABC system (periplasm), EC 3.6.3.21
   L-Glutamate [periplasm] + H2O [cytosol] + ATP [cytosol] → ADP [cytosol] + H+ [cytosol] + Phosphate [cytosol] + L-Glutamate [cytosol]
   Genes: RSc0483 and RSc0482 and RSc0484 and RSc0481

142. phosphatidylethanolamine transport via ABC system (n-C14:0, periplasm)
   H2O [cytosol] + ATP [cytosol] + phosphatidylethanolamine (ditetradecanoyl, n-C14:0) [cytosol] → ADP [cytosol] + H+ [cytosol] + Phosphate [cytosol] + phosphatidylethanolamine (ditetradecanoyl, n-C14:0) [periplasm]
   Genes: RSc2200

143. sn-glycerol-3-phosphoserine transport via ABC system (periplasm)
   H2O [cytosol] + Glycerophosphoserine [periplasm] + ATP [cytosol] → H+ [cytosol] + Glycerophosphoserine [cytosol] + ADP [cytosol] + Phosphate [cytosol]
   Genes: RSc1267 and RSc1264 and RSc1265 and RSc1266

144. phosphatidylglycerol transport via ABC system (n-C18:1, periplasm)
   ATP [cytosol] + Phosphatidylglycerol (dioctadec-11-enoyl, n-C18:1) [cytosol] + H2O [cytosol] → Phosphate [cytosol] + Phosphatidylglycerol (dioctadec-11-enoyl, n-C18:1) [periplasm] + H+ [cytosol] + ADP [cytosol]
   Genes: RSc2200

145. 2-Acyl-sn-glycero-3-phosphoglycerol (n-C12:0) transporter via facilitated diffusion (periplasm)
   2-Acyl-sn-glycero-3-phosphoglycerol (n-C12:0) [periplasm] → 2-Acyl-sn-glycero-3-phosphoglycerol (n-C12:0) [cytosol]
   Genes: RSc1370

146. Adenosylcobalamin transport via ABC system (periplasm)
   Adenosylcobalamin [periplasm] + ATP [cytosol] + H2O [cytosol] → Phosphate [cytosol] + ADP [cytosol] + H+ [cytosol] + Adenosylcobalamin [cytosol]
   Genes: RSc2394 and RSc2399 and no_ortholog

147. 2-Acyl-sn-glycero-3-phosphatidate (n-C12:0) transporter via facilitated diffusion (periplasm)
   2-dodecanoyl-sn-glycerol 3-phosphate [periplasm] → 2-dodecanoyl-sn-glycerol 3-phosphate [cytosol]
   Genes: RSc1370

148. Fructoselysine transport via proton symport (periplasm)
   H+ [periplasm] + fructoselysine [periplasm] → H+ [cytosol] + fructoselysine [cytosol]
   Genes: RSp0282

149. maltopentaose transport via ABC system (periplasm)
   Maltopentaose [periplasm] + H2O [cytosol] + ATP [cytosol] → ADP [cytosol] + Maltopentaose [cytosol] + Phosphate [cytosol] + H+ [cytosol]
   Genes: RSc2140 and no_ortholog

150. sn-Glycerol 2-phosphate transport via ABC system (periplasm)
   H2O [cytosol] + Glycerol 2-phosphate [periplasm] + ATP [cytosol] → H+ [cytosol] + Glycerol 2-phosphate [cytosol] + ADP [cytosol] + Phosphate [cytosol]
   Genes: RSc1267 and RSc1264 and RSc1265 and RSc1266

151. phosphatidylglycerophosphate transport via ABC system (n-C16:0, periplasm)
   ATP [cytosol] + Phosphatidylglycerophosphate (dihexadecanoyl, n-C16:0) [cytosol] + H2O [cytosol] → ADP [cytosol] + H+ [cytosol] + Phosphate [cytosol] + Phosphatidylglycerophosphate (dihexadecanoyl, n-C16:0) [periplasm]
   Genes: RSc2200

152. 1,2 diacylglycerol transport via flipping (periplasm to cytoplasm, n-C14:0)
   1,2-Diacyl-sn-glycerol (ditetradecanoyl, n-C14:0) [periplasm] → 1,2-Diacyl-sn-glycerol (ditetradecanoyl, n-C14:0) [cytosol]

153. phosphatidylglycerophosphate transport via ABC system (n-C16:1, periplasm)
   H2O [cytosol] + Phosphatidylglycerophosphate (dihexadec-9-enoyl, n-C16:1) [cytosol] + ATP [cytosol] → H+ [cytosol] + Phosphatidylglycerophosphate (dihexadec-9-enoyl, n-C16:1) [periplasm] + Phosphate [cytosol] + ADP [cytosol]
   Genes: RSc2200

154. phosphatidate transport via ABC system (n-C18:1, periplasm)
   ATP [cytosol] + 1,2-dioctadec-11-enoyl-sn-glycerol 3-phosphate [cytosol] + H2O [cytosol] → ADP [cytosol] + Phosphate [cytosol] + 1,2-dioctadec-11-enoyl-sn-glycerol 3-phosphate [periplasm] + H+ [cytosol]
   Genes: RSc2200

155. 2-Acyl-sn-glycero-3-phosphoglycerol (n-C18:0) transporter via facilitated diffusion (periplasm)
   2-Acyl-sn-glycero-3-phosphoglycerol (n-C18:0) [periplasm] → 2-Acyl-sn-glycero-3-phosphoglycerol (n-C18:0) [cytosol]
   Genes: RSc1370

156. sucrose transport via PEP:Pyr  (periplasm)
   Phosphoenolpyruvate [cytosol] + Sucrose [periplasm] → Pyruvate [cytosol] + Sucrose 6-phosphate [cytosol]
   Genes: RSc0348 and RSc0347 and no_ortholog

157. phosphatidate transport via ABC system (n-C16:1, periplasm)
   ATP [cytosol] + 1,2-dihexadec-9-enoyl-sn-glycerol 3-phosphate [cytosol] + H2O [cytosol] → H+ [cytosol] + ADP [cytosol] + Phosphate [cytosol] + 1,2-dihexadec-9-enoyl-sn-glycerol 3-phosphate [periplasm]
   Genes: RSc2200

158. phosphatidate transport via ABC system (n-C14:1, periplasm)
   ATP [cytosol] + 1,2-ditetradec-7-enoyl-sn-glycerol 3-phosphate [cytosol] + H2O [cytosol] → Phosphate [cytosol] + H+ [cytosol] + ADP [cytosol] + 1,2-ditetradec-7-enoyl-sn-glycerol 3-phosphate [periplasm]
   Genes: RSc2200

159. 2-oxoglutarate reversible transport via symport (periplasm)
   2-Oxoglutarate [periplasm] + H+ [periplasm] ⇌ H+ [cytosol] + 2-Oxoglutarate [cytosol]
   Genes: RSp0075

160. phosphatidylglycerophosphate transport via ABC system (n-C14:0, periplasm)
   Phosphatidylglycerophosphate (ditetradecanoyl, n-C14:0) [cytosol] + ATP [cytosol] + H2O [cytosol] → Phosphate [cytosol] + ADP [cytosol] + Phosphatidylglycerophosphate (ditetradecanoyl, n-C14:0) [periplasm] + H+ [cytosol]
   Genes: RSc2200

161. maltotetraose transport via ABC system (periplasm), EC 3.6.3
   H2O [cytosol] + ATP [cytosol] + Maltotetraose [periplasm] → H+ [cytosol] + Maltotetraose [cytosol] + ADP [cytosol] + Phosphate [cytosol]
   Genes: RSc2140 and no_ortholog

162. 2-Acyl-sn-glycero-3-phosphoethanolamine (n-C16:0) transporter via facilitated diffusion (periplasm)
   2-Acyl-sn-glycero-3-phosphoethanolamine (n-C16:0) [periplasm] → 2-Acyl-sn-glycero-3-phosphoethanolamine (n-C16:0) [cytosol]
   Genes: RSc1370

163. 1,2 diacylglycerol transport via flipping (periplasm to cytoplasm, n-C16:0)
   1,2-Diacyl-sn-glycerol (dihexadecanoyl, n-C16:0) [periplasm] → 1,2-Diacyl-sn-glycerol (dihexadecanoyl, n-C16:0) [cytosol]

164. L-isoleucine transport via ABC system (periplasm)
   ATP [cytosol] + H2O [cytosol] + L-Isoleucine [periplasm] → ADP [cytosol] + L-Isoleucine [cytosol] + H+ [cytosol] + Phosphate [cytosol]
   Genes: RSp0017 and RSp0016 and RSc2440 and no_ortholog and RSc2439

165. sulfoacetate transport via ABC system (periplasm)
   sulfoacetate [periplasm] + H2O [cytosol] + ATP [cytosol] → ADP [cytosol] + Phosphate [cytosol] + sulfoacetate [cytosol] + H+ [cytosol]
   Genes: RSc1338 and RSc1341 and RSc1340

166. 2-Acyl-sn-glycero-3-phosphatidate (n-C14:0) transporter via facilitated diffusion (periplasm)
   2-tetradecanoyl-sn-glycerol 3-phosphate [periplasm] → 2-tetradecanoyl-sn-glycerol 3-phosphate [cytosol]
   Genes: RSc1370

167. N-Acetyl-D-glucosamine transport via PEP:Pyr PTS  (periplasm)
   N-Acetyl-D-glucosamine [periplasm] + Phosphoenolpyruvate [cytosol] → N-Acetyl-D-glucosamine 6-phosphate [cytosol] + Pyruvate [cytosol]
   Genes: (RSc0348 and RSc0347 and no_ortholog) or (RSc0348 and RSc0347 and no_ortholog)

168. N-acetylneuraminate proton symport (periplasm)
   N-Acetylneuraminate [periplasm] + H+ [periplasm] → N-Acetylneuraminate [cytosol] + H+ [cytosol]
   Genes: RSp0797

169. chitobiose transport via PEP:Pyr PTS (periplasm)
   Phosphoenolpyruvate [cytosol] + N,N'-diacetylchitobiose [periplasm] → Pyruvate [cytosol] + diacetylchitobiose-6-phosphate [cytosol]
   Genes: RSc0348

170. choline transport via ABC system (periplasm)
   ATP [cytosol] + H2O [cytosol] + Choline [periplasm] → Phosphate [cytosol] + ADP [cytosol] + Choline [cytosol] + H+ [cytosol]
   Genes: RSc2516 and no_ortholog

171. L-valine transport via ABC system (periplasm)
   L-Valine [periplasm] + ATP [cytosol] + H2O [cytosol] → ADP [cytosol] + Phosphate [cytosol] + L-Valine [cytosol] + H+ [cytosol]
   Genes: RSp0017 and RSp0016 and RSc2440 and no_ortholog and RSc2439

172. L-valine reversible transport via proton symport (periplasm)
   L-Valine [periplasm] + H+ [periplasm] ⇌ L-Valine [cytosol] + H+ [cytosol]
   Genes: (RSc0513 and no_ortholog) or (no_ortholog)

173. D-glucose transport via ABC system (periplasm), EC 3.6.3.17
   ATP [cytosol] + D-Glucose [periplasm] + H2O [cytosol] → D-Glucose [cytosol] + ADP [cytosol] + H+ [cytosol] + Phosphate [cytosol]
   Genes: RSc1242 and RSc1243 and no_ortholog

174. Pantothenate sodium symporter (periplasm)
   (R)-Pantothenate [periplasm] + Sodium [periplasm] → Sodium [cytosol] + (R)-Pantothenate [cytosol]
   Genes: RSc0463

175. 2-Acyl-sn-glycero-3-phosphatidate (n-C16:1) transporter via facilitated diffusion (periplasm)
   2-hexadec-9-enoyl-sn-glycerol 3-phosphate [periplasm] → 2-hexadec-9-enoyl-sn-glycerol 3-phosphate [cytosol]
   Genes: RSc1370

176. propanal transport via channel (periplasm)
   Propanal [cytosol] ⇌ Propanal [periplasm]

177. thymine transport out via proton antiport (periplasm)
   H+ [periplasm] + Thymine [cytosol] → Thymine [periplasm] + H+ [cytosol]

178. phosphatidylglycerophosphate transport via ABC system (n-C18:0, periplasm)
   H2O [cytosol] + Phosphatidylglycerophosphate (dioctadecanoyl, n-C18:0) [cytosol] + ATP [cytosol] → Phosphate [cytosol] + ADP [cytosol] + Phosphatidylglycerophosphate (dioctadecanoyl, n-C18:0) [periplasm] + H+ [cytosol]
   Genes: RSc2200

179. D-ribose transport via ABC system (periplasm), EC 3.6.3.17
   ATP [cytosol] + D-Ribose [periplasm] + H2O [cytosol] → Phosphate [cytosol] + ADP [cytosol] + H+ [cytosol] + D-Ribose [cytosol]
   Genes: (RSc1241 and no_ortholog) or (no_ortholog) or (RSc1017 and no_ortholog)

180. manganese (Mn+2) transport in via proton symport (periplasm)
   H+ [periplasm] + Mn2+ [periplasm] → Mn2+ [cytosol] + H+ [cytosol]
   Genes: RSp0520

181. L-carnitine transport via ABC system (periplasm)
   L-Carnitine [periplasm] + H2O [cytosol] + ATP [cytosol] → ADP [cytosol] + H+ [cytosol] + L-Carnitine [cytosol] + Phosphate [cytosol]
   Genes: RSp0067 and RSp0066 and no_ortholog

182. phosphatidylglycerol transport via ABC system (n-C16:1, periplasm)
   ATP [cytosol] + Phosphatidylglycerol (dihexadec-9-enoyl, n-C16:1) [cytosol] + H2O [cytosol] → ADP [cytosol] + Phosphatidylglycerol (dihexadec-9-enoyl, n-C16:1) [periplasm] + H+ [cytosol] + Phosphate [cytosol]
   Genes: RSc2200

183. L-alanine transport via ABC system (periplasm)
   L-Alanine [periplasm] + H2O [cytosol] + ATP [cytosol] → L-Alanine [cytosol] + H+ [cytosol] + Phosphate [cytosol] + ADP [cytosol]
   Genes: RSp0017 and RSp0016 and RSc2440 and no_ortholog and RSc2439

184. Cob(1)alamin transport via ABC system (periplasm), EC 3.6.3.33
   ATP [cytosol] + Cob(I)alamin [periplasm] + H2O [cytosol] → ADP [cytosol] + Phosphate [cytosol] + H+ [cytosol] + Cob(I)alamin [cytosol]
   Genes: RSc2394 and RSc2399 and no_ortholog

185. Hypoxanthine transport (periplasm)
   Hypoxanthine [periplasm] ⇌ Hypoxanthine [cytosol]

186. phosphatidate transport via ABC system (n-C16:0, periplasm)
   H2O [cytosol] + 1,2-dihexadecanoyl-sn-glycerol 3-phosphate [cytosol] + ATP [cytosol] → Phosphate [cytosol] + 1,2-dihexadecanoyl-sn-glycerol 3-phosphate [periplasm] + ADP [cytosol] + H+ [cytosol]
   Genes: RSc2200

187. phosphatidylethanolamine transport via ABC system (n-C14:1, periplasm)
   H2O [cytosol] + ATP [cytosol] + phosphatidylethanolamine (ditetradec-7-enoyl, n-C14:1) [cytosol] → H+ [cytosol] + ADP [cytosol] + phosphatidylethanolamine (ditetradec-7-enoyl, n-C14:1) [periplasm] + Phosphate [cytosol]
   Genes: RSc2200

188. trehalose transport via PEP:Pyr PTS (periplasm), EC 2.7.1.69
   Trehalose [periplasm] + Phosphoenolpyruvate [cytosol] → Pyruvate [cytosol] + alpha,alpha'-Trehalose 6-phosphate [cytosol]
   Genes: RSc0348 and RSc0347 and RSp1285 and no_ortholog

189. D-gluconate transport via proton symport, reversible (periplasm)
   H+ [periplasm] + D-Gluconate [periplasm] ⇌ D-Gluconate [cytosol] + H+ [cytosol]
   Genes: (RSp1189) or (no_ortholog)

190. O-Acetyl-L-serine export via facilitated transport
   O-Acetyl-L-serine [cytosol] → O-Acetyl-L-serine [periplasm]
   Genes: (RSc3261) or (no_ortholog)

191. phosphatidylglycerol transport via ABC system (n-C14:0, periplasm)
   Phosphatidylglycerol (ditetradecanoyl, n-C14:0) [cytosol] + H2O [cytosol] + ATP [cytosol] → Phosphate [cytosol] + Phosphatidylglycerol (ditetradecanoyl, n-C14:0) [periplasm] + ADP [cytosol] + H+ [cytosol]
   Genes: RSc2200

192. allantoin transport in via proton symport (periplasm)
   Allantoin [periplasm] + H+ [periplasm] ⇌ Allantoin [cytosol] + H+ [cytosol]
   Genes: RSc1233

193. 3-hydroxycinnamic acid transport via proton symport, reversible (periplasm)
   3-hydroxycinnamic acid [periplasm] + H+ [periplasm] ⇌ 3-hydroxycinnamic acid [cytosol] + H+ [cytosol]
   Genes: RSp1595

194. L-proline transport via ABC system (periplasm)
   H2O [cytosol] + ATP [cytosol] + L-Proline [periplasm] → Phosphate [cytosol] + L-Proline [cytosol] + H+ [cytosol] + ADP [cytosol]
   Genes: RSp0067 and RSp0066 and no_ortholog

195. phosphatidylglycerophosphate transport via ABC system (n-C18:1, periplasm)
   Phosphatidylglycerophosphate (dioctadec-11-enoyl, n-C18:1) [cytosol] + H2O [cytosol] + ATP [cytosol] → ADP [cytosol] + H+ [cytosol] + Phosphate [cytosol] + Phosphatidylglycerophosphate (dioctadec-11-enoyl, n-C18:1) [periplasm]
   Genes: RSc2200

196. phosphatidylglycerophosphate transport via ABC system (n-C14:1, periplasm)
   Phosphatidylglycerophosphate (ditetradec-7-enoyl, n-C14:1) [cytosol] + H2O [cytosol] + ATP [cytosol] → ADP [cytosol] + H+ [cytosol] + Phosphate [cytosol] + Phosphatidylglycerophosphate (ditetradec-7-enoyl, n-C14:1) [periplasm]
   Genes: RSc2200

197. D-sorbitol transport via PEP:Pyr PTS (periplasm)
   D-Sorbitol [periplasm] + Phosphoenolpyruvate [cytosol] → D-Sorbitol 6-phosphate [cytosol] + Pyruvate [cytosol]
   Genes: RSc0348 and RSc0347 and no_ortholog

198. D-glycerate transport via proton symport, reversible (periplasm)
   (R)-Glycerate [periplasm] + H+ [periplasm] ⇌ H+ [cytosol] + (R)-Glycerate [cytosol]
   Genes: (RSp0828) or (no_ortholog)

199. Na+/Acetate symport (periplasm)
   Acetate [periplasm] + Sodium [periplasm] → Acetate [cytosol] + Sodium [cytosol]
   Genes: RSc1951

200. L-xylulose transport in via proton symport (periplasm)
   L-Xylulose [periplasm] + H+ [periplasm] → L-Xylulose [cytosol] + H+ [cytosol]
   Genes: RSc2166 and no_ortholog

201. L-threonine efflux transport via proton antiport (periplasm)
   L-Threonine [cytosol] + H+ [periplasm] → L-Threonine [periplasm] + H+ [cytosol]
   Genes: (RSc2802) or (no_ortholog)

202. L-threonine transport via ABC system (periplasm)
   H2O [cytosol] + ATP [cytosol] + L-Threonine [periplasm] → Phosphate [cytosol] + ADP [cytosol] + H+ [cytosol] + L-Threonine [cytosol]
   Genes: RSp0017 and RSp0016 and RSc2440 and no_ortholog and RSc2439

203. L-lysine transport out via proton antiport (cytoplasm to periplasm)
   L-Lysine [cytosol] + H+ [periplasm] → H+ [cytosol] + L-Lysine [periplasm]
   Genes: RSc0385

204. L-lysine transport in via proton symport (periplasm)
   L-Lysine [periplasm] + H+ [periplasm] → L-Lysine [cytosol] + H+ [cytosol]
   Genes: RSc1758

205. Malate transport via proton symport (2 H) (periplasm)
   L-Malate [periplasm] + 2 H+ [periplasm] → L-Malate [cytosol] + 2 H+ [cytosol]
   Genes: RSc0330

206. L-malate transport out via proton antiport (periplasm)
   H+ [periplasm] + L-Malate [cytosol] → H+ [cytosol] + L-Malate [periplasm]

207. succinate transport out via proton antiport (periplasm)
   Succinate [cytosol] + H+ [periplasm] → H+ [cytosol] + Succinate [periplasm]

208. succinate transport via proton symport (2 H) (periplasm)
   Succinate [periplasm] + 2 H+ [periplasm] → 2 H+ [cytosol] + Succinate [cytosol]
   Genes: RSc0330

209. L-cysteine export via facilitated transport
   L-Cysteine [cytosol] → L-Cysteine [periplasm]
   Genes: (RSc3261) or (no_ortholog)

210. L-cysteine uptake via ABC system (periplasm), EC 3.6.3.21
   L-Cysteine [periplasm] + ATP [cytosol] + H2O [cytosol] → H+ [cytosol] + L-Cysteine [cytosol] + Phosphate [cytosol] + ADP [cytosol]

Boundary reactions, periplasm, leaves the system: Pyridoxine.

Subsystem: Transport, Inner Membrane